Methane metabolism in Chlamydia trachomatis serovar L2b (strain UCH-1/proctitis)
Subsystem of Path2Models BMID000000141995, a genome-scale metabolic model of Chlamydia trachomatis serovar L2b (strain UCH-1/proctitis). It holds 12 reactions and 16 genes.
The model assigns no subsystems; reactions are grouped by the KEGG pathway of their KEGG reaction, so a group may be only a fragment of its pathway. Arrows are two-way because the pipeline did not curate directions.

reaction | equation | compartment | EC | gene rule | PMID
MNXR2184_i: D-fructose-1,6-bisphosphate D-glyceraldehyde-3-phosphate-lyase (glycerone-phosphate-forming) | D-fructofuranose 1,6-bisphosphate(4-) <-> D-glyceraldehyde 3-phosphate + glycerone phosphate | intracellular | 4.1.2.13 | CTLon_0462 or MetaCyc_GJU4_226_MONOMER | -
MNXR4195_i: 2-Phospho-D-glycerate 2,3-phosphomutase | 3-phospho-D-glycerate <-> 2-phospho-D-glycerate | intracellular | 5.4.2.1, 5.4.2.4 | CTLon_0091 or MetaCyc_GJU4_763_MONOMER | -
MNXR1898_i: 2-phospho-D-glycerate hydro-lyase (phosphoenolpyruvate-forming) | H2O + phosphoenolpyruvate <-> 2-phospho-D-glycerate | intracellular | 4.2.1.11 | CTLon_0844 or MetaCyc_GJU4_618_MONOMER | -
MNXR39694_i: ATP:D-fructose-6-phosphate 1-phosphotransferase | H(+) + D-fructofuranose 1,6-bisphosphate(4-) + ADP <-> ATP + beta-D-fructofuranose 6-phosphate(2-) | intracellular | 2.7.1.11 | CTLon_0452 | -
MNXR39683_i: D-Fructose-1,6-bisphosphate 1-phosphohydrolase | H2O + D-fructofuranose 1,6-bisphosphate(4-) <-> beta-D-fructofuranose 6-phosphate(2-) + phosphate | intracellular | 3.1.3.11 | CTLon_0452 | -
MNXR3464_i: (S)-malate:NAD+ oxidoreductase | H(+) + NADH(2-) + oxaloacetate <-> NAD(+) + (S)-malate | intracellular | 1.1.1.299, 1.1.1.37, 1.1.1.38 | CTLon_0628 | -
MNXR4381_i: phosphate:oxaloacetate carboxy-lyase (adding phosphate;phosphoenolpyruvate-forming) | H(+) + oxaloacetate + phosphate <-> CO(2) + H2O + phosphoenolpyruvate | intracellular | 4.1.1.31 | CTLon_0079 | -
MNXR56605_i: pyruvate:ferredoxin 2-oxidoreductase (CoA-acetylating) | H(+) + CO(2) + reduced ferredoxin + acetyl-CoA(4-) <-> CoA + oxidized ferredoxin + pyruvate | intracellular | 1.2.7.-, 1.2.7.1 | CTLon_0493 or CTLon_0494 or CTLon_0495 or CTLon_0814 | -
MNXR4414_i: ATP:pyruvate,water phosphotransferase | H2O + pyruvate + ATP <-> 2 H(+) + AMP + phosphoenolpyruvate + phosphate | intracellular | 2.7.9.2 | CTLon_0583 | -
MNXR2619_i: 5,10-Methylenetetrahydrofolate:glycine hydroxymethyltransferase | (6R)-5,10-methylenetetrahydrofolate + H2O + glycine <-> L-serine + (6S)-5,6,7,8-tetrahydrofolate | intracellular | 2.1.2.1 | CTLon_0687 or MetaCyc_GJU4_458_MONOMER | -
MNXR18595_i: 5,10-methylenetetrahydromethanopterin:glycine hydroxymethyltransferase | H2O + glycine + 5,10-methylenetetrahydromethanopterin(3-) <-> L-serine + 5,6,7,8-tetrahydromethanopterin(3-) | intracellular | 2.1.2.-, 2.1.2.1 | CTLon_0687 | -
MNXR5465_i: L-Serine:glyoxylate aminotransferase | L-serine + glyoxylate <-> glycine + 3-hydroxypyruvate | intracellular | 2.6.1.45 | CTLon_0687 | -

Genes: CTLon_0462, MetaCyc_GJU4_226_MONOMER, CTLon_0844, MetaCyc_GJU4_618_MONOMER, CTLon_0091, MetaCyc_GJU4_763_MONOMER, CTLon_0452, CTLon_0628, CTLon_0687, MetaCyc_GJU4_458_MONOMER, CTLon_0493, CTLon_0494, CTLon_0495, CTLon_0814, CTLon_0079, CTLon_0583